Tetrahydrobiopterin metabolism in Veillonella sp. 3_1_44
Subsystem of AGORA 1.03 Veillonella sp. 3_1_44, a genome-scale metabolic model of Veillonella sp. 3_1_44. It holds 3 reactions and 3 genes.

1. 6, 7-Dihydropteridine Reductase (DHPR), EC 1.5.1.34
   6,7-dihydrobiopterin + H+ + NADH → NAD+ + 5,6,7,8-tetrahydrobiopterin  (cytosol)
   Genes: 457416.3.peg.1547

2. GTP Cyclohydrolase I (GTPCI), EC 3.5.4.16
   GTP + H2O → 7,8-dihydroneopterin 3-triphosphate(4-) + Formate + H+  (cytosol)
   Genes: 457416.3.peg.1847 or 457416.3.peg.586

3. NADPH:6, 7-Dihydropteridine Oxidoreductase Ec:1.5.1.34 (r0398)
   6,7-dihydrobiopterin + H+ + NADPH → NADP+ + 5,6,7,8-tetrahydrobiopterin  (cytosol)
   Genes: 457416.3.peg.1547

Genes: 457416.3.peg.1547, 457416.3.peg.1847, 457416.3.peg.586